6-hydroxymethyl-dihydropterin diphosphate biosynthesis III (Chlamydia) in an organism or community that the file does not name
Subsystem of GCA_900447045.1 (dienerlab/2026_strain_course), a genome-scale metabolic model of an organism or community that the file does not name. It holds 4 reactions and 1 gene.

- Dihydroneopterin => Glycolaldehyde + 6-hydroxymethyl dihydropterin in the cytosol. 2-amino-4-hydroxy-6-(D-erythro-1,2,3-trihydroxypropyl)-7,8-dihydropteridine glycolaldehyde-lyase (EC 4.1.2.25), encoded by UAWH01000005_1_606.
- ATP + 6-hydroxymethyl dihydropterin => H+ + AMP + 2-Amino-4-hydroxy-6-hydroxymethyl-7-8-dihydropteridinediphosphate in the cytosol. ATP:2-amino-4-hydroxy-6-hydroxymethyl-7,8-dihydropteridine 6'-pyrophosphotransferase (EC 2.7.6.3), encoded by UAWH01000005_1_606.
- Phosphate + Dihydroneopterin <=> H2O + Dihydroneopterin phosphate in the cytosol. Dihydroneopterin monophosphate dephosphorylase (EC 3.6.1.-), no gene assigned.
- ATP + 2-amino-6-[1-hydroxyethyl]-7-methyl-7,8-dihydropterin => 2 H+ + AMP + [1-(2-amino-7-methyl-4-oxo-7,8-dihydro-3H-pteridin-6-yl)]ethyl diphosphate in the cytosol. 2-amino-4-hydroxy-6-hydroxymethyldihydropteridine diphosphokinase (EC 2.7.6.3), encoded by UAWH01000005_1_606.